Butanoate metabolism in Bacteroides fragilis
Subsystem of . (ModelSEED/MicrobiomeNotebooks), a genome-scale metabolic model of Bacteroides fragilis. It holds 3 reactions and 8 genes.
The model file names no subsystems; reactions are grouped by the subsystem or pathway that their identifiers have in BiGG, VMH, KEGG or MetaCyc, so a group may be only a fragment of its pathway.

- ATP + CoA + Acetoacetate => PPi + AMP + H+ + Acetoacetyl-CoA in the cytosol. Acetoacetate:CoA ligase (AMP-forming) (EC 6.2.1.16), encoded by DNPFAC_00065 or DNPFAC_03195 or DNPFAC_05580 or DNPFAC_10605 or DNPFAC_12980 or DNPFAC_16065.
- Phosphate + Butyryl-CoA => CoA + Butanoylphosphate in the cytosol. butanoyl-CoA:phosphate butanoyltransferase (EC 2.3.1.19), encoded by DNPFAC_02580.
- ADP + Butanoylphosphate => ATP + Butyrate in the cytosol. ATP:butanoate 1-phosphotransferase (EC 2.7.2.7), encoded by DNPFAC_02575.

Genes: DNPFAC_00065, DNPFAC_03195, DNPFAC_05580, DNPFAC_10605, DNPFAC_12980, DNPFAC_16065, DNPFAC_02580, DNPFAC_02575